Cysteine and methionine metabolism in Clostridium cadaveris
Subsystem of 1529.18 (emmamglass/ProbioticsAndWomensHealth), a genome-scale metabolic model of Clostridium cadaveris. It holds 25 reactions and 36 genes.
The model file names no subsystems; reactions are grouped by the subsystem or pathway that their identifiers have in BiGG, VMH, KEGG or MetaCyc, so a group may be only a fragment of its pathway.
Gene identifiers with a prefix, such as mzi:HWN40_05785, appear to be sequence matches in KEGG and can belong to other species.

1. Homoserine O-Succinyltransferase, EC 2.3.1.46
   Succinyl-CoA + L-Homoserine → O-Succinyl-L-homoserine + CoA  (cytosol)
   Genes: mzi:HWN40_05785

2. Acetyl-CoA:L-homoserine O-acetyltransferase, EC 2.3.1.31
   Acetyl-CoA + L-Homoserine → CoA + O-Acetyl-L-homoserine  (cytosol)
   Genes: mzi:HWN40_05785

3. O-Acetyl-L-Homoserine:Hydrogen Sulfide S-(3-Amino-3-Carboxypropyl)Transferase, EC 2.5.1.49, 4.2.99.10
   O-Acetyl-L-homoserine + H2S → Homocysteine + Acetate  (cytosol)
   Genes: aeq:AEQU_1955

4. 5-Methyltetrahydrofolate:L-homocysteine S-methyltransferase, EC 2.1.1.13
   5-Methyltetrahydrofolate + Homocysteine ⇌ L-Methionine + Tetrahydrofolate  (cytosol)
   Genes: aoe:Clos_0080 or eel:EUBELI_01383

5. L-methionine:oxidized-thioredoxin S-oxidoreductase, EC 1.8.4.13, 1.8.4.14
   H2O + L-Methionine + trdox ⇌ L-Methionine S-oxide + trdrd  (cytosol)
   Genes: carg:RSJ17_05935

6. Methionine Adenosyltransferase, EC 2.5.1.6
   H2O + ATP + L-Methionine → Phosphate + PPi + S-Adenosyl-L-methionine + H+  (cytosol)
   Genes: lacy:A4V08_01415 or csq:CSCA_3902

7. DNA (cytosine-5-)-methyltransferase, EC 2.1.1.37
   S-Adenosyl-L-methionine + DNA cytosine ⇌ S-Adenosyl-homocysteine + DNA 5-methylcytosine + H+  (cytosol)
   Genes: pey:EE896_21945 or mani:DP067_03585 or rhey:FEE42_12115 or foh:FORMA_13150 or dsw:QR90_05065

8. S-Adenosyl-L-homocysteine homocysteinylribohydrolase, EC 3.2.2.9
   H2O + S-Adenosyl-homocysteine ⇌ S-Ribosylhomocysteine + Adenine  (cytosol)
   Genes: clt:CM240_2728 or cad:Curi_c15320 or bfm:BP422_16595

9. 5'-methylthioadenosine nucleosidase, EC 3.2.2.16, 3.2.2.9
   5-Methylthioadenosine + H2O ⇌ 5-Methylthio-D-ribose + Adenine  (cytosol)
   Genes: clt:CM240_2728 or cad:Curi_c15320 or bfm:BP422_16595

10. S-Methyl-5'-Thioadenosine:Phosphate S-Methyl-5-Thio-Alpha-D-Ribosyl-Transferase, EC 2.4.2.28
   methylthioribose-1-phosphate + Adenine → Phosphate + 5-Methylthioadenosine  (cytosol)
   Genes: thef:E1B22_09150

11. ATP:S5-methyl-5-thio-D-ribose 1-phosphotransferase, EC 2.7.1.100
   ATP + 5-Methylthio-D-ribose → ADP + H+ + methylthioribose-1-phosphate  (cytosol)
   Genes: csci:HDCHBGLK_02236

12. 5-Methylthio-5-deoxy-D-ribose-1-phosphate ketol-isomerase, EC 5.3.1.23
   methylthioribose-1-phosphate ⇌ methylthioribulose-1-phosphate  (cytosol)
   Genes: csci:HDCHBGLK_02237

13. 2-keto-4-methylthiobutyrate transamination, EC 2.6.1.5, 2.6.1.57
   4-methylthio 2-oxobutyrate + L-Glutamate ⇌ 2-Oxoglutarate + L-Methionine  (cytosol)
   Genes: mdv:C5Q96_00430

14. L-Cysteate:2-oxoglutarate aminotransferase, EC 2.6.1.1
   L-Cysteate + 2-Oxoglutarate ⇌ 3-Sulfopyruvate + L-Glutamate  (cytosol)
   Genes: cld:CLSPO_c17940 or pfu:PF0522

15. 3-Sulfino-L-Alanine:2-Oxoglutarate Aminotransferase, EC 2.6.1.1
   3-Sulfinoalanine + 2-Oxoglutarate ⇌ 3-Sulfinopyruvate + L-Glutamate  (cytosol)
   Genes: cld:CLSPO_c17940 or pfu:PF0522

16. CGT, EC 2.6.1.1, 2.6.1.3
   Mercaptopyruvate + L-Glutamate ⇌ 2-Oxoglutarate + L-Cysteine  (cytosol)
   Genes: cld:CLSPO_c17940 or pfu:PF0522

17. L-Cysteine Hydrogen-Sulfide-Lyase (Deaminating; Pyruvate-Forming), EC 4.1.99.1, 4.4.1.1, 4.4.1.28
   H2O + L-Cysteine → NH3 + Pyruvate + H+ + H2S  (cytosol)
   Genes: cbol:CGC65_13375 or roc:HF520_06665 or mja:MJ_1025 or ntr:B0W44_02800

18. L-Cystine L-Cysteine-Lyase (Deaminating), EC 4.4.1.1, 4.4.1.8
   L-Cystine + H2O ⇌ Thiocysteine + NH3 + Pyruvate  (cytosol)
   Genes: cbol:CGC65_13375 or roc:HF520_06665 or ntr:B0W44_02800

19. Cysteine Synthase, EC 2.5.1.47, 2.5.1.65
   H2S + O-Acetyl-L-serine → Acetate + L-Cysteine  (cytosol)
   Genes: cck:Ccar_22040 or pfla:Pflav_073950 or acel:acsn021_34500

20. L-Methionine methanethiol-lyase (deaminating), EC 4.4.1.11
   H2O + L-Methionine → MTTL + NH3 + 2-Oxobutyrate  (cytosol)
   Genes: cbi:CLJ_B0032 or carg:RSJ17_06900 or csq:CSCA_2942

21. Beta-cystathionase, EC 4.4.1.8
   (2R)-2-azaniumyl-4-{[(2R)-2-azaniumyl-2-carboxylatoethyl]sulfanyl}butanoate + H2O → NH3 + Pyruvate + Homocysteine  (cytosol)
   Genes: cbol:CGC65_13375 or roc:HF520_06665 or ntr:B0W44_02800

22. 3-Sulfino-L-alanine 4-carboxy-lyase, EC 4.1.1.12
   3-Sulfinoalanine + H+ ⇌ Sulfur dioxide + L-Alanine  (cytosol)
   Genes: tsg:HLK68_09170

23. 3-Mercaptolactate:NAD+ oxidoreductase, EC 1.1.1.27
   3-Mercaptolactate + NAD ⇌ NADH + H+ + Mercaptopyruvate  (cytosol)
   Genes: cbe:Cbei_2789

24. Serine Acetyltransferase, EC 2.3.1.30
   Acetyl-CoA + L-Serine ⇌ CoA + O-Acetyl-L-serine  (cytosol)
   Genes: cchv:BTM20_11445

25. L-Serine hydro-lyase (deaminating), EC 4.3.1.17
   L-Serine ⇌ Dehydroalanine + H2O  (cytosol)
   Genes: cpr:CPR_2642 or cdrk:B9W14_00200

Genes: pey:EE896_21945, mani:DP067_03585, rhey:FEE42_12115, foh:FORMA_13150, dsw:QR90_05065, carg:RSJ17_05935, lacy:A4V08_01415, csq:CSCA_3902, aeq:AEQU_1955, cld:CLSPO_c17940, pfu:PF0522, mzi:HWN40_05785, cck:Ccar_22040, pfla:Pflav_073950, acel:acsn021_34500, cbol:CGC65_13375, roc:HF520_06665, mja:MJ_1025, ntr:B0W44_02800, tsg:HLK68_09170, aoe:Clos_0080, eel:EUBELI_01383, cbe:Cbei_2789, mdv:C5Q96_00430, clt:CM240_2728, cad:Curi_c15320, bfm:BP422_16595, csci:HDCHBGLK_02237, csci:HDCHBGLK_02236, cbi:CLJ_B0032, carg:RSJ17_06900, csq:CSCA_2942, cchv:BTM20_11445, cpr:CPR_2642, cdrk:B9W14_00200, thef:E1B22_09150